Glyoxylate and dicarboxylate metabolism in Saccharomyces cerevisiae S288C
Subsystem of The Consensus Genome-Scale Metabolic Model of Yeast (SystemsBioinformatics/pub-data), a genome-scale metabolic model of Saccharomyces cerevisiae S288C. It holds 35 reactions and 30 genes.

1. acetyl-CoA C-acetyltransferase, EC 2.3.1.9
   2 acetyl-CoA <=> acetoacetyl-CoA + CoA  (cytoplasm)
   Genes: ERG10
   KEGG R00238; MetaNetX MNXR95194

2. catalase, EC 1.11.1.6
   2 hydrogen peroxide => 2 H2O + oxygen  (cytoplasm)
   Genes: CTT1
   KEGG R00009; MetaNetX MNXR96455
   Note: NOTES: KEGG ID curated (PR #220)

3. catalase, EC 1.11.1.6
   2 hydrogen peroxide => 2 H2O + oxygen  (peroxisome)
   Genes: CTA1
   KEGG R00009; MetaNetX MNXR96455

4. citrate to cis-aconitate(3-), cytoplasmic, EC 4.2.1.3
   citrate <=> cis-aconitate + H2O  (cytoplasm)
   Genes: ACO1
   KEGG R01325; MetaNetX MNXR95386

5. cis-aconitate(3-) to isocitrate, EC 4.2.1.3
   cis-aconitate + H2O <=> isocitrate  (cytoplasm)
   Genes: ACO1
   KEGG R01900; MetaNetX MNXR95387

6. isocitrate lyase, EC 4.1.3.1, 4.1.3.30
   isocitrate => glyoxylate + succinate  (cytoplasm)
   Genes: ICL1
   KEGG R00479; MetaNetX MNXR100789

7. alanine glyoxylate aminotransferase, EC 2.6.1.44
   glyoxylate + L-alanine => L-glycine + pyruvate  (cytoplasm)
   Genes: AGX1
   KEGG R00369; MetaNetX MNXR95618

8. glycine hydroxymethyltransferase, EC 2.1.2.1
   L-serine + THF <=> 5,10-methylenetetrahydrofolate + H2O + L-glycine  (cytoplasm)
   Genes: SHM2
   KEGG R00945; MetaNetX MNXR100142
   Note: NOTES: alternative MetaNetX ID MNXR124474 (PR #220)

9. malate synthase, EC 2.3.3.9
   acetyl-CoA + glyoxylate + H2O => (S)-malate + CoA + H+  (cytoplasm)
   Genes: DAL7 or MLS1
   KEGG R00472; MetaNetX MNXR101347

10. malate dehydrogenase, cytoplasmic, EC 1.1.1.37
   (S)-malate + NAD => H+ + NADH + oxaloacetate  (cytoplasm)
   Genes: MDH2
   KEGG R00342; MetaNetX MNXR101439

11. glutamine synthetase, EC 6.3.1.2
   ammonium + ATP + L-glutamate => ADP + H+ + L-glutamine + phosphate  (cytoplasm)
   Genes: GLN1
   KEGG R00253; MetaNetX MNXR100024

12. glycine hydroxymethyltransferase, EC 2.1.2.1
   L-serine + THF <=> 5,10-methylenetetrahydrofolate + H2O + L-glycine  (mitochondrion)
   Genes: SHM1
   KEGG R00945; MetaNetX MNXR100142
   Note: NOTES: alternative MetaNetX ID MNXR124474 (PR #220)

13. glycine cleavage system, EC 1.4.4.2, 1.8.1.4, 2.1.2.10
   L-glycine + NAD + THF => 5,10-methylenetetrahydrofolate + ammonium + CO2 + NADH  (mitochondrion)
   Genes: GCV3 and GCV1 and LPD1 and GCV2

14. glycine-cleavage complex (lipoamide), EC 1.4.4.2, 1.8.1.4, 2.1.2.10
   H+ + L-glycine + lipoamide => CO2 + S(8)-aminomethyldihydrolipoamide  (mitochondrion)
   Genes: GCV3 and GCV1 and LPD1 and GCV2
   MetaNetX MNXR100065

15. glycine-cleavage system (lipoamide), EC 1.4.4.2, 1.8.1.4, 2.1.2.10
   S(8)-aminomethyldihydrolipoamide + THF => 5,10-methylenetetrahydrofolate + ammonium + dihydrolipoamide  (mitochondrion)
   Genes: GCV3 and GCV1 and LPD1 and GCV2

16. glycine-cleavage complex (lipoamide), EC 1.2.4.2, 1.4.4.2, 1.8.1.4, 2.1.2.10, 2.3.1.61
   dihydrolipoamide + NAD => H+ + lipoamide + NADH  (mitochondrion)
   Genes: (GCV3 and GCV1 and LPD1 and GCV2) or (KGD2 and LPD1 and KGD1)
   KEGG R01698; MetaNetX MNXR100066

17. oxoglutarate dehydrogenase (lipoamide), EC 1.2.4.2, 1.8.1.4, 2.3.1.61
   2-oxoglutarate + H+ + lipoamide => CO2 + S(8)-succinyldihydrolipoamide  (mitochondrion)
   Genes: KGD2 and LPD1 and KGD1
   KEGG R01700; MetaNetX MNXR95657

18. oxoglutarate dehydrogenase (dihydrolipoamide S-succinyltransferase), EC 1.2.4.2, 1.8.1.4, 2.3.1.61
   CoA + S(8)-succinyldihydrolipoamide => dihydrolipoamide + succinyl-CoA  (mitochondrion)
   Genes: KGD2 and LPD1 and KGD1
   KEGG R02570; MetaNetX MNXR95656

19. glycine-cleavage complex (lipoylprotein), EC 1.4.4.2, 1.8.1.4, 2.1.2.10
   L-glycine + lipoylprotein => CO2 + S(8)-aminomethyldihydrolipoylprotein  (mitochondrion)
   Genes: GCV3 and GCV1 and LPD1 and GCV2
   KEGG R03425; MetaNetX MNXR100067
   Note: NOTES: model.S(606,395) curated (PR #222)

20. glycine-cleavage complex (lipoylprotein), EC 1.4.4.2, 1.8.1.4, 2.1.2.10
   H+ + S(8)-aminomethyldihydrolipoylprotein + THF => 5,10-methylenetetrahydrofolate + ammonium + dihydrolipoylprotein  (mitochondrion)
   Genes: GCV3 and GCV1 and LPD1 and GCV2
   KEGG R04125; MetaNetX MNXR100068
   Note: NOTES: MetaNetX ID curated (PR #220) | KEGG ID curated (PR #220) | model.S(606,396) curated (PR #222)

21. glycine-cleavage complex (lipoylprotein), EC 1.4.4.2, 1.8.1.4, 2.1.2.10
   dihydrolipoylprotein + NAD => H+ + lipoylprotein + NADH  (mitochondrion)
   Genes: GCV3 and GCV1 and LPD1 and GCV2
   KEGG R03815; MetaNetX MNXR100069

22. malate dehydrogenase, EC 1.1.1.37
   (S)-malate + NAD => H+ + NADH + oxaloacetate  (mitochondrion)
   Genes: MDH1
   KEGG R00342; MetaNetX MNXR101439

23. 2-methylcitrate synthase, EC 2.3.3.1
   H2O + oxaloacetate + propionyl-CoA => 2-methylcitrate + CoA + H+  (mitochondrion)
   Genes: CIT3
   KEGG R00931; MetaNetX MNXR101417

24. citrate synthase, EC 2.3.3.1
   acetyl-CoA + H2O + oxaloacetate => citrate + CoA + H+  (mitochondrion)
   Genes: CIT1 or CIT3
   KEGG R00351; MetaNetX MNXR96920

25. citrate to cis-aconitate(3-), EC 4.2.1.3
   citrate <=> cis-aconitate + H2O  (mitochondrion)
   Genes: ACO1
   KEGG R01325; MetaNetX MNXR95386

26. cis-aconitate(3-) to isocitrate, EC 4.2.1.3
   cis-aconitate + H2O <=> isocitrate  (mitochondrion)
   Genes: ACO1
   KEGG R01900; MetaNetX MNXR95387

27. malate synthase, EC 2.3.3.9
   acetyl-CoA + glyoxylate + H2O => (S)-malate + CoA + H+  (peroxisome)
   Genes: MLS1
   KEGG R00472; MetaNetX MNXR101347

28. malate dehydrogenase, peroxisomal, EC 1.1.1.37
   (S)-malate + NAD <=> H+ + NADH + oxaloacetate  (peroxisome)
   Genes: MDH3
   KEGG R00342; MetaNetX MNXR101439

29. citrate synthase, peroxisomal, EC 2.3.3.16
   acetyl-CoA + H2O + oxaloacetate => citrate + CoA + H+  (peroxisome)
   Genes: CIT2
   KEGG R00351; MetaNetX MNXR96920

30. methylisocitrate lyase, EC 4.1.3.30
   (2S,3R)-3-hydroxybutane-1,2,3-tricarboxylic acid => pyruvate + succinate  (mitochondrion)
   Genes: ICL2
   KEGG R00409; MetaNetX MNXR101415

31. pyruvate dehydrogenase, EC 1.2.4.1, 1.8.1.4, 2.3.1.12
   CoA + NAD + pyruvate => acetyl-CoA + CO2 + NADH  (mitochondrion)
   Genes: PDB1 and PDA1 and LPD1 and PDX1 and LAT1
   KEGG R00209; MetaNetX MNXR102425

32. acetyl-CoA C-acetyltransferase, EC 2.3.1.9
   2 acetyl-CoA <=> acetoacetyl-CoA + CoA  (mitochondrion)
   Genes: ERG10
   KEGG R00238; MetaNetX MNXR95194

33. N-formyl-L-kynurenine amidohydrolase, EC 3.5.1.9
   H2O + N-formyl-L-kynurenine => formate + H+ + L-kynurenine  (cytoplasm)
   Genes: BNA7
   KEGG R01959; MetaNetX MNXR99596

34. formate dehydrogenase, EC 1.2.1.2
   formate + NAD => CO2 + NADH  (cytoplasm)
   Genes: FDH1
   KEGG R00519; MetaNetX MNXR99475

35. tetrahydrofolate aminomethyltransferase, EC 1.4.4.2, 1.8.1.4, 2.1.2.10
   5,10-methenyl-THF + H2O => 5-formyltetrahydrofolic acid + H+  (mitochondrion)
   Genes: GCV3 and GCV1 and LPD1 and GCV2
   KEGG R02300; MetaNetX MNXR99614